NAD Metabolism in an organism or community that the file does not name
Subsystem of Btheta_base (Unsaif/metabolic_modelling_advancements), a genome-scale metabolic model of an organism or community that the file does not name. It holds 5 reactions and 6 genes.
The model file names no subsystems; reactions are grouped by the subsystem or pathway that their identifiers have in BiGG, VMH, KEGG or MetaCyc, so a group may be only a fragment of its pathway.

reaction | equation | compartment | EC | gene rule | PMID
Nicotinate-mononucleotide adenylyltransferase | ATP + Deamino-NAD+ + L-Glutamine + H2O -> AMP + L-Glutamate + H+ + NAD+ + Diphosphate | cytosol | 6.3.5.1 | NP_809118.1 | -
Nicotinamide ribonucleotide phosphohydrolase | H2O + NMN -> Phosphate + N Ribosylnicotinamide C11H15N2O5 | cytosol | 3.1.3.5 | NP_809701.1 or NP_811353.1 or NP_811354.1 | -
Purine nucleoside phosphorylase | Phosphate + N Ribosylnicotinamide C11H15N2O5 <-> H+ + Nicotinamide + Alpha-D-Ribose 1-phosphate | cytosol | 2.4.2.1 | NP_810794.1 or NP_813465.1 | -
Nucleotide phosphatase | H+ + Nicotinate + Alpha-D-Ribose 1-phosphate -> Phosphate + Nicotinate D-ribonucleoside | cytosol | 2.4.2.1 | NP_810794.1 | -
Nicotinate D-ribonucleotide synthase (ATP) | ATP + Nicotinate D-ribonucleoside -> ADP + H+ + Nicotinate D-ribonucleotide | cytosol | 2.7.1.173 | NP_809701.1 or NP_811353.1 or NP_811354.1 | -